One subsystem of Oliveira2022 - GSM Model of the Xylella fastidiosa’s_iMS508 (dfasasfa/Xyllela-ecModel-from-GECKO), a genome-scale metabolic model of an organism or community that the file does not name: 14 reactions and 18 genes.

1. 2-Phospho-D-glycerate<=>Phosphoenolpyruvate+H2O, EC 4.2.1.11
   2-Phospho-D-glycerate <=> Phosphoenolpyruvate + H2O  (cytoplasm)
   Genes: eno
   KEGG R00658

2. ADP+Phosphoenolpyruvate=>ATP+Pyruvate, EC 2.7.1.40
   ADP + Phosphoenolpyruvate => ATP + Pyruvate  (cytoplasm)
   Genes: B9J09_RS10375
   KEGG R00200

3. Pyruvate+CoA+NAD+=>Acetyl-CoA+CO2+NADH+H+, EC 2.3.1.12, 1.2.4.1, 1.8.1.4
   CoA + NAD+ + Pyruvate => CO2 + NADH + H+ + Acetyl-CoA  (cytoplasm)
   Genes: (B9J09_RS02605 and B9J09_RS10170 and B9J09_RS10165) or (B9J09_RS02605 and B9J09_RS07125 and B9J09_RS10165)
   KEGG R00209

4. ATP+Acetate+CoA<=>AMP+Diphosphate+Acetyl-CoA, EC 6.2.1.1
   Acetate + CoA + ATP <=> Diphosphate + AMP + Acetyl-CoA  (cytoplasm)
   Genes: B9J09_RS03670
   KEGG R00235

5. Ethanol+NADP+<=>Acetaldehyde+NADPH+H+, EC 1.1.1.2, 1.1.1.71
   NADP+ + Ethanol <=> NADPH + Acetaldehyde + H+  (cytoplasm)
   Genes: B9J09_RS03115 or B9J09_RS09035
   KEGG R00746

6. D-Glucose1-phosphate<=>D-Glucose6-phosphate, EC 5.4.2.2
   D-Glucose 1-phosphate <=> D-Glucose 6-phosphate  (cytoplasm)
   Genes: B9J09_RS01170
   KEGG R08639

7. D-Glucose6-phosphate<=>D-Fructose6-phosphate, EC 5.3.1.9
   D-Glucose 6-phosphate <=> D-Fructose 6-phosphate  (cytoplasm)
   Genes: pgi
   KEGG R00771

8. 2-Phospho-D-glycerate<=>3-Phospho-D-glycerate, EC 5.4.2.12, 5.4.2.11
   2-Phospho-D-glycerate <=> 3-Phospho-D-glycerate  (cytoplasm)
   Genes: gpmA
   KEGG R01518

9. ATP+3-Phospho-D-glycerate<=>ADP+3-Phospho-D-glyceroylphosphate, EC 2.7.2.3
   ATP + 3-Phospho-D-glycerate <=> 3-Phospho-D-glyceroyl phosphate + ADP  (cytoplasm)
   Genes: B9J09_RS10385
   KEGG R01512

10. D-Glyceraldehyde3-phosphate+Orthophosphate+NAD+<=>3-Phospho-D-glyceroylphosphate+NADH+H+, EC 1.2.1.59, 1.2.1.12
   D-Glyceraldehyde 3-phosphate + Orthophosphate + NAD+ <=> 3-Phospho-D-glyceroyl phosphate + NADH + H+  (cytoplasm)
   Genes: B9J09_RS01990
   KEGG R01061

11. ATP+D-Glucose=>ADP+D-Glucose6-phosphate, EC 2.7.1.2
   D-Glucose + ATP => ADP + D-Glucose 6-phosphate  (cytoplasm)
   Genes: B9J09_RS09330
   KEGG R00299

12. Diphosphate+D-Fructose6-phosphate<=>Orthophosphate+D-Fructose1,6-bisphosphate, EC 2.7.1.90
   D-Fructose 1,6-bisphosphate + Orthophosphate => Diphosphate + D-Fructose 6-phosphate  (cytoplasm)
   Genes: B9J09_RS01215
   KEGG R00764

13. D-Fructose1,6-bisphosphate<=>Glyceronephosphate+D-Glyceraldehyde3-phosphate, EC 4.1.2.13
   D-Fructose 1,6-bisphosphate <=> D-Glyceraldehyde 3-phosphate + Glycerone phosphate  (cytoplasm)
   Genes: B9J09_RS10365
   KEGG R01068

14. D-Glyceraldehyde3-phosphate<=>Glyceronephosphate, EC 5.3.1.1
   D-Glyceraldehyde 3-phosphate <=> Glycerone phosphate  (cytoplasm)
   Genes: B9J09_RS01365
   KEGG R01015

Genes: eno, B9J09_RS03670, B9J09_RS10385, B9J09_RS03115, B9J09_RS09035, B9J09_RS01990, pgi, B9J09_RS01170, gpmA, B9J09_RS01365, B9J09_RS10375, B9J09_RS09330, B9J09_RS02605, B9J09_RS10170, B9J09_RS10165, B9J09_RS07125, B9J09_RS01215, B9J09_RS10365

Subsystem: Glycolysis / Gluconeogenesis